Pathway: Two-component system - Pandoraea sp. XJJ-1
KEGG pathway panx02020
Organism: Pandoraea sp. XJJ-1 (Prokaryotes > Bacteria > Betaproteobacteria > Pandoraea)
The steps and any description are KEGG's general ones. This genome's genes are matched to them by orthology.
Only part of this genome's gene assignments is listed here.
Class: Environmental Information Processing > Signal transduction

Two-component signal transduction systems enable bacteria to sense, respond, and adapt to changes in their environment or in their intracellular state. Each two-component system consists of a sensor protein-histidine kinase (HK) and a response regulator (RR). In the prototypical two-component pathway, the sensor HK phosphorylates its own conserved His residue in response to a signal(s) in the environment. Subsequently, the phosphoryl group of HK is transferred onto a specific Asp residue on the RR. The activated RR can then effect changes in cellular physiology, often by regulating gene expression. Two-component pathways thus often enable cells to sense and respond to stimuli by inducing changes in transcription.

[Interactions and regulation (reference wiring, genes placed by orthology)]
Orthophosphate is linked to phoR (relation type not given).
phoR activates phoB by phosphorylation.
Potassium cation is linked to OYT13_19160 [envZ]/OYT13_19270 [envZ] (relation type not given).
Copper is linked to OYT13_11235 [cusS] (relation type not given).
kdpE induces expression of kdpA, kdpB and kdpC.
Nitrogen is linked to glnL (relation type not given).
glnL activates ntrC by phosphorylation.
ntrC induces expression of glnA.

[Genes]
narH (OYT13_12190): nitrate reductase / nitrite oxidoreductase, beta subunit [K00371; EC 1.7.5.1, 1.7.99.-]
narI (OYT13_12180): nitrate reductase gamma subunit [K00374; EC 1.7.5.1, 1.7.99.-]
petA (OYT13_22760): ubiquinol-cytochrome c reductase iron-sulfur subunit [K00411; EC 7.1.1.8]
cydX (OYT13_02440): cytochrome bd-I ubiquinol oxidase subunit X [K00424; EC 7.1.1.7]
cydB (OYT13_02445): cytochrome bd ubiquinol oxidase subunit II [K00426; EC 7.1.1.7]
cydB (OYT13_15150): cytochrome bd ubiquinol oxidase subunit II [K00426; EC 7.1.1.7]
OYT13_01910: acetyl-CoA C-acetyltransferase [K00626; EC 2.3.1.9]
OYT13_13185: acetyl-CoA C-acetyltransferase [K00626; EC 2.3.1.9]
OYT13_10120: [protein-PII] uridylyltransferase [K00990; EC 2.7.7.59]
kdpA (OYT13_14585): potassium-transporting ATPase potassium-binding subunit [K01546]
kdpB (OYT13_14580): potassium-transporting ATPase ATP-binding subunit [K01547; EC 7.2.2.6]
kdpC (OYT13_14575): potassium-transporting ATPase KdpC subunit [K01548]
glnA (OYT13_09530): glutamine synthetase [K01915; EC 6.3.1.2]
pstS (OYT13_16065): phosphate transport system substrate-binding protein [K02040]
OYT13_02800: TIGR00366 family protein [K02106]
OYT13_06580: TIGR00366 family protein [K02106]
cpaB (OYT13_13585): pilus assembly protein CpaB [K02279]
cpaB (OYT13_14840): pilus assembly protein CpaB [K02279]
dnaA (OYT13_00005): chromosomal replication initiator protein [K02313]
flgM (OYT13_24350): negative regulator of flagellin synthesis FlgM [K02398]
flhC (OYT13_24470): flagellar transcriptional activator FlhC [K02402]
flhD (OYT13_24475): flagellar transcriptional activator FlhD [K02403]
OYT13_24185: flagellin [K02406]
motA (OYT13_24465): chemotaxis protein MotA [K02556]
OYT13_14825: Flp family type IVb pilin [K02651]
uraH (OYT13_10400): 5-hydroxyisourate hydrolase [K07127; EC 3.5.2.17]
msrP (OYT13_23030): methionine sulfoxide reductase catalytic subunit [K07147; EC 1.8.-.-]
phoR (OYT13_16035): two-component system, OmpR family, phosphate regulon sensor histidine kinase PhoR [K07636; EC 2.7.13.3]
OYT13_19160: ATP-binding protein [K07638; EC 2.7.13.3]
OYT13_19270: ATP-binding protein [K07638; EC 2.7.13.3]
OYT13_11235: heavy metal sensor histidine kinase [K07644; EC 2.7.13.3]
phoB (OYT13_16040): two-component system, OmpR family, phosphate regulon response regulator PhoB [K07657]
kdpE (OYT13_14565): two-component system, OmpR family, KDP operon response regulator KdpE [K07667]
glnL (OYT13_09535): two-component system, NtrC family, nitrogen regulation sensor histidine kinase GlnL [K07708; EC 2.7.13.3]
ntrC (OYT13_09540): two-component system, NtrC family, nitrogen regulation response regulator GlnG [K07712]
OYT13_19140: multidrug efflux RND transporter permease subunit [K07789]
oxlT (OYT13_07105): MFS transporter, OFA family, oxalate/formate antiporter [K08177]
oxlT (OYT13_20920): MFS transporter, OFA family, oxalate/formate antiporter [K08177]
OYT13_05455: cytochrome C' [K08738]
gltK (OYT13_03820): glutamate/aspartate transport system permease protein [K10002]
OYT13_05620: sigma-54 dependent transcriptional regulator [K10126]
dctP (OYT13_14300): TRAP transporter substrate-binding protein DctP [K11688]
OYT13_18850: TRAP transporter substrate-binding protein [K11688]
OYT13_05460: TolC family protein [K12340]
cheB (OYT13_00510): two-component system, chemotaxis family, response regulator WspF [K13491; EC 3.1.1.61]
mprF (OYT13_23565): phosphatidylglycerol lysyltransferase [K14205; EC 2.3.2.3]
msrQ (OYT13_23025): methionine sulfoxide reductase heme-binding subunit [K17247]
